One subsystem of Lactobacillus intestinalis DSM 6629 (Tjmoutinho/Lactobacillus), a genome-scale metabolic model of Lactobacillus intestinalis DSM 6629: 8 reactions and 4 genes.
The model file names no subsystems; reactions are grouped by the subsystem or pathway that their identifiers have in BiGG, VMH, KEGG or MetaCyc, so a group may be only a fragment of its pathway.

- ATP + Dephospho-CoA → ADP + CoA + H+ in the cytosol. ATP:dephospho-CoA 3'-phosphotransferase (EC 2.7.1.24), encoded by 1423761_._3_._peg_._896.
- ATP + PAN ⇌ ADP + H+ + 4-phosphopantothenate in the cytosol. ATP:pantothenate 4'-phosphotransferase (EC 2.7.1.33), encoded by (1423761_._3_._peg_._595 or 1423761_._3_._peg_._797) or (1423761_._3_._peg_._595 or 1423761_._3_._peg_._797).
- CTP + L-Cysteine + 4-phosphopantothenate → PPi + CMP + 2 H+ + (R)-4'-Phosphopantothenoyl-L-cysteine in the cytosol. (R)-4'-Phosphopantothenate:L-cysteine ligase (EC 6.3.2.5), encoded by 1423761_._3_._peg_._182.
- ATP + N-Pantothenoylcysteine ⇌ ADP + H+ + (R)-4'-Phosphopantothenoyl-L-cysteine in the cytosol. ATP:pantothenate 4'-phosphotransferase (EC 2.7.1.33), encoded by 1423761_._3_._peg_._595 or 1423761_._3_._peg_._797.
- H+ + (R)-4'-Phosphopantothenoyl-L-cysteine → CO2 + Phosphopantetheine in the cytosol. N-[(R)-4'-Phosphopantothenoyl]-L-cysteine carboxy-lyase (EC 4.1.1.36), encoded by 1423761_._3_._peg_._182 and 1423761_._3_._peg_._182.
- ATP + Pantetheine ⇌ ADP + H+ + Phosphopantetheine in the cytosol. ATP:pantothenate 4'-phosphotransferase (EC 2.7.1.33, 2.7.1.34), encoded by 1423761_._3_._peg_._595 or 1423761_._3_._peg_._797.
- 2 H+ + Phosphopantetheine + apo-ACP → H2O + ACP in the cytosol. [Acyl-carrier-protein] 4'-pantetheine-phosphohydrolase (EC 3.1.4.14), no gene assigned.
- ATP + L-Cysteine + 4-phosphopantothenate → PPi + AMP + 2 H+ + (R)-4'-Phosphopantothenoyl-L-cysteine in the cytosol. (R)-4'-Phosphopantothenate:L-cysteine ligase (EC 6.3.2.5, 6.3.2.51), encoded by 1423761_._3_._peg_._182.

Genes: 1423761_._3_._peg_._182, 1423761_._3_._peg_._896, 1423761_._3_._peg_._595, 1423761_._3_._peg_._797

Subsystem: Pantothenate and CoA biosynthesis